One subsystem of AGORA2 Bacteroides vulgatus ATCC 8482, a genome-scale metabolic model of Bacteroides vulgatus ATCC 8482, version 2.01: 10 reactions and 14 genes.

1. glutamate racemase, EC 5.1.1.3
   D-Glutamate <=> L-glutamate  (cytosol)
   Genes: 435590.9.894.peg

2. L-Alanine Transaminase, EC 2.6.1.2
   2-Oxoglutarate + L-alanine <=> L-glutamate + Pyruvate  (cytosol)
   Genes: 435590.9.3968.peg

3. Glutamine Synthetase, EC 6.3.1.2
   ATP + L-glutamate + Ammonium => ADP + L-glutamine + H+ + phosphate  (cytosol)
   Genes: 435590.9.3639_18.peg or 435590.9.3678_19.peg or 435590.9.4110_19.peg

4. glutaminase, EC 1.4.1.13, 1.4.7.1, 3.5.1.2, 3.5.1.38, 4.3.3.6, 6.3.4.2, 6.3.5.2, 6.3.5.4, 6.3.5.5
   L-glutamine + H2O => L-glutamate + Ammonium  (cytosol)
   Genes: 435590.9.1476.peg or 435590.9.4000.peg

5. Glutamate Decarboxylase, EC 4.1.1.15
   L-glutamate + H+ => 4-Aminobutanoate + CO2  (cytosol)
   Genes: 435590.12.peg.4152

6. L-Glutamate:NADP+ oxidoreductase (transaminating), EC 1.4.1.13
   2 L-glutamate + NADP+ <=> 2-Oxoglutarate + L-glutamine + H+ + NADPH  (cytosol)
   Genes: (435590.12.peg.3880 or 435590.12.peg.4276) and 435590.12.peg.4275

7. glutamate synthase (NADH2), EC 1.4.1.13
   2-Oxoglutarate + L-glutamine + H+ + NADH => 2 L-glutamate + NAD+  (cytosol)
   Genes: 435590.9.4116_1.peg or 435590.9.4117_2.peg

8. glutamate synthase (NADPH), EC 1.4.1.13
   2-Oxoglutarate + L-glutamine + H+ + NADPH => 2 L-glutamate + NADP+  (cytosol)
   Genes: (435590.12.peg.3880 or 435590.12.peg.4276) and 435590.12.peg.4275

9. 1-pyrroline-5-carboxylate dehydrogenase, EC 1.5.1.12
   1-Pyrroline-5-carboxylate + 2 H2O + NAD+ => L-glutamate + H+ + NADH  (cytosol)
   Genes: 435590.12.peg.3839

10. 1-pyrroline-5-carboxylate dehydrogenase, EC 1.5.1.12
   L-Glutamate 5-semialdehyde + H2O + NAD+ => L-glutamate + 2 H+ + NADH  (cytosol)
   Genes: 435590.12.peg.3839

Genes: 435590.9.3968.peg, 435590.9.3639_18.peg, 435590.9.3678_19.peg, 435590.9.4110_19.peg, 435590.12.peg.4152, 435590.9.1476.peg, 435590.9.4000.peg, 435590.12.peg.3880, 435590.12.peg.4276, 435590.12.peg.4275, 435590.9.894.peg, 435590.9.4116_1.peg, 435590.9.4117_2.peg, 435590.12.peg.3839

Subsystem: Glutamate metabolism